AGORA2 Propionibacterium freudenreichii subsp shermanii CIRM BIA1: Ubiquinone and other terpenoid-quinone biosynthesis
Organism: Propionibacterium freudenreichii subsp shermanii CIRM BIA1
24 reactions and 10 genes.
Reactions are grouped by the subsystem they have in other AGORA2 strains.

1. Chorismate pyruvate lyase, EC 4.1.3.40
   chorismate => 4-hydroxybenzoate + Pyruvate  (cytoplasm)

2. Hydroxybenzoate octaprenyltransferase, EC 2.5.1.39
   4-hydroxybenzoate + all-trans-Octaprenyl diphosphate => 3-Octaprenyl-4-hydroxybenzoate + Diphosphate  (cytoplasm)

3. Octaprenyl-hydroxybenzoate decarboxylase, EC 4.1.1.-
   3-Octaprenyl-4-hydroxybenzoate + H+ => 2-Octaprenylphenol + CO2  (cytoplasm)

4. 2-Octaprenylphenol hydroxylase (anaerobic)
   2-Octaprenylphenol + 2 ATP + 3 H2O + NAD+ => 2-Octaprenyl-6-hydroxyphenol + 2 ADP + 3 H+ + NADH + 2 phosphate  (cytoplasm)

5. 2-octaprenyl-6-hydroxyphenol methylase, EC 2.1.1.222, 2.1.1.64
   2-Octaprenyl-6-hydroxyphenol + S-Adenosyl-L-methionine => 2-Octaprenyl-6-methoxyphenol + S-Adenosyl-L-homocysteine + H+  (cytoplasm)

6. 2-octaprenyl-6-methoxyphenol hydroxylase (anaerobic), EC 1.14.13.-
   2-Octaprenyl-6-methoxyphenol + 2 ATP + 3 H2O + NAD+ => 2-Octaprenyl-6-methoxy-1,4-benzoquinol + 2 ADP + 3 H+ + NADH + 2 phosphate  (cytoplasm)

7. 2-Octaprenyl-6-methoxy-benzoquinol methylase, EC 2.1.1.201
   2-Octaprenyl-6-methoxy-1,4-benzoquinol + S-Adenosyl-L-methionine => 2-Octaprenyl-3-methyl-6-methoxy- 1,4-benzoquinol + S-Adenosyl-L-homocysteine + H+  (cytoplasm)

8. 2-Octaprenyl-3-methyl-6-methoxy-1,4-benzoquinol hydroxylase (anaerobic), EC 1.14.13.-
   2-Octaprenyl-3-methyl-6-methoxy- 1,4-benzoquinol + 2 ATP + 3 H2O + NAD+ => 2-Octaprenyl-3-methyl-5-hydroxy-6-methoxy-1,4-benzoquinol + 2 ADP + 3 H+ + NADH + 2 phosphate  (cytoplasm)

9. 3-Dimethylubiquinonol 3-methyltransferase, EC 2.1.1.64
   2-Octaprenyl-3-methyl-5-hydroxy-6-methoxy-1,4-benzoquinol + S-Adenosyl-L-methionine => S-Adenosyl-L-homocysteine + H+ + Ubiquinol-8  (cytoplasm)

10. S-adenosylmethione,2-demthylmenaquinone methyltransferase (menaquinone 7)
   S-Adenosyl-L-homocysteine + Menaquinol 7 + NADP+ => 2-Demethylmenaquinone 7 + S-Adenosyl-L-methionine + NADPH  (cytoplasm)

11. 1,4-dihydroxy-2-naphthoate polyprenyltransferase, EC 2.5.1.74
   2-Demethylmenaquinone 7 + CO2 + NADH + Diphosphate => 1,4-Dihydroxy-2-naphthoate + all-trans-Heptaprenyl diphosphate + NAD+  (cytoplasm)

12. 1,4-dihydroxy-2-naphthoate octaprenyltransferase (EC 2.5.1.74)
   1,4-Dihydroxy-2-naphthoate + Phytyl diphosphate <=> CO2 + Demethylphylloquinone + H+ + Diphosphate  (cytoplasm)
   Genes: g.3231.peg.1923

13. 2-heptaprenyl-1,4-naphthoquinone methyltransferase (EC 2.1.1.163), EC 2.1.1.-
   S-Adenosyl-L-methionine + Demethylphylloquinone <=> S-Adenosyl-L-homocysteine + H+ + phylloquinone  (cytoplasm)
   Genes: g.3231.peg.1450

14. S-adenosylmethione:2-demthylmenaquinone methyltransferase (menaquinone 8)
   2-Demethylmenaquinone 8 + S-Adenosyl-L-methionine <=> S-Adenosyl-L-homocysteine + H+ + Menaquinone 8  (cytoplasm)
   Genes: 754252.3.514.peg

15. 1,4-dihydroxy-2-naphthoate octaprenyltransferase
   1,4-Dihydroxy-2-naphthoate + all-trans-Octaprenyl diphosphate => 2-Demethylmenaquinone 8 + CO2 + H+ + Diphosphate  (cytoplasm)
   Genes: 754252.3.512.peg

16. 1,4-dihydroxy-2-naphthoate octaprenyltransferase, EC 2.5.1.74
   1,4-Dihydroxy-2-naphthoate + H+ + all-trans-Octaprenyl diphosphate => 2-Demethylmenaquinol 8 + CO2 + Diphosphate  (cytoplasm)
   Genes: g.3231.peg.1923

17. 2 succinyl 6 hydroxy 2 4 cyclohexadiene 1 carboxylate synthase, EC 4.2.99.20, 2.2.1.9
   2-Oxoglutarate + H+ + Isochorismate <=> 2-Succinyl-6-hydroxy-2,4-cyclohexadiene-1-carboxylate + CO2 + Pyruvate  (cytoplasm)

18. O-succinylbenzoate-CoA synthase, EC 4.2.1.-
   2-Succinyl-6-hydroxy-2,4-cyclohexadiene-1-carboxylate => H2O + o-Succinylbenzoate  (cytoplasm)
   Genes: 754252.3.752.peg

19. o-succinylbenzoate-CoA ligase, EC 6.2.1.26
   ATP + CoA + o-Succinylbenzoate => AMP + Diphosphate + O-Succinylbenzoyl-CoA  (cytoplasm)
   Genes: 754252.3.757.peg

20. 1,4-dihydroxy-2-naphthoyl-CoA synthase
   H+ + O-Succinylbenzoyl-CoA => 1,4-Dihydroxy-2-naphthoyl-CoA + H2O  (cytoplasm)

21. 1,4-dihydroxy-2-naphthoyl-CoA hydrolase
   1,4-Dihydroxy-2-naphthoyl-CoA + H2O => CoA + 1,4-Dihydroxy-2-naphthoate + H+  (cytoplasm)

22. naphthoate synthase, EC 4.1.3.36
   O-Succinylbenzoyl-CoA => CoA + 1,4-Dihydroxy-2-naphthoate  (cytoplasm)
   Genes: 754252.3.758.peg

23. isochorismate synthase, EC 5.4.99.6
   chorismate <=> Isochorismate  (cytoplasm)
   Genes: 754252.3.517.peg or 754252.3.756.peg

24. 2-succinyl-5-enolpyruvyl-6-hydroxy-3-cyclohexene-1-carboxylic-acid synthase, EC 2.2.1.9
   2-Oxoglutarate + H+ + Isochorismate => 2-Succinyl-5-enolpyruvyl-6-hydroxy-3-cyclohexene-1-carboxylate + CO2  (cytoplasm)
   Genes: 754252.3.753.peg